Alcanivorax-pacificus (paromita98/RECONSTRUCTION-OF-GENOME-SCALE-METABOLIC-MODEL): methylglyoxal degradation V
Organism: Isoalcanivorax pacificus
6 reactions and 4 genes.

1. lactaldehyde:NADP+ oxidoreductase (rxn04937_c0), EC 1.1.1.283
   NADP + Lactaldehyde <=> H+ + NADPH + 2-Oxopropanal  (cytosol)

2. Pyruvaldehyde:NAD+ oxidoreductase (rxn00149_c0), EC 1.2.1.22
   H2O + NAD + 2-Oxopropanal => 2 H+ + Pyruvate + NADH  (cytosol)
   Genes: NZ_CP004387_1_1556292_1557737 or NZ_CP004387_1_1605592_1607118 or NZ_CP004387_1_773321_771885

3. (S)-Lactaldehyde:NADP+ oxidoreductase (rxn01618_c0), EC 1.1.1.283
   H+ + NADPH + 2-Oxopropanal => NADP + L-Lactaldehyde  (cytosol)

4. (S)-lactaldehyde:NAD+ oxidoreductase (rxn01053_c0), EC 1.2.1.21
   H2O + NAD + L-Lactaldehyde => 2 H+ + NADH + L-Lactate  (cytosol)
   Genes: NZ_CP004387_1_1556292_1557737 or NZ_CP004387_1_1605592_1607118 or NZ_CP004387_1_773321_771885

5. (S)-Lactate:ferricytochrome-c 2-oxidoreductase (rxn00145_c0), EC 1.1.2.3
   2 Cytochrome c3+ + L-Lactate => 2 H+ + Pyruvate + 2 Cytochrome c2+  (cytosol)
   Genes: NZ_CP004387_1_1310590_1311501

6. lactaldehyde:NADP+ oxidoreductase (rxn15660_c0), EC 1.1.1.283
   NADP + D-Lactaldehyde <=> H+ + NADPH + 2-Oxopropanal  (cytosol)